AGORA2 Streptococcus sanguinis ATCC 49296: Flavonoid, isoflavonoid, and polyphenol metabolism
Organism: Streptococcus sanguinis ATCC 49296
16 reactions and 15 genes.

1. S-Adenosyl-L-methionine:zymosterol C-methyltransferase (AMZMT)
   S-Adenosyl-L-methionine + zymosterol <-> S-Adenosyl-L-homocysteine + Fecosterol + H+  (cytosol)
   Genes: WP_000158624.1 or HMPREF8578_RS10900

2. S-Adenosyl-L-methionine: Cycloartenol Methyltransferase (CARTNLMT)
   S-Adenosyl-L-methionine + Cycloartenol <-> 24-Methylenecycloartanol + S-Adenosyl-L-homocysteine + H+  (cytosol)
   Genes: HMPREF8578_RS10900 or WP_000158624.1

3. hydroxycinnamoyl-CoA:anthocyanidin 3,5-diglucoside 5-O-glucoside-6-O-hydroxycinnamoyltransferase (HCCOAHCLT)
   Caffeoyl-CoA + Pelargonidin 3,5-di-beta-D-glucoside <-> CoA + H+ + Pelargonidin 3-glucoside 5-caffeoylglucoside  (cytosol)
   Genes: HMPREF8578_RS08985

4. hydroxycinnamoyl-CoA:anthocyanidin 3,5-diglucoside 5-O-glucoside-6-O-hydroxycinnamoyltransferase (HCCOAHCMLT)
   Caffeoyl-CoA + Delphinidin 3,5-diglucoside <-> CoA + Delphinidin 3-glucoside 5-caffoyl-glucoside + H+  (cytosol)
   Genes: HMPREF8578_RS08985

5. hydroxycinnamoyl-CoA:anthocyanidin 3,5-diglucoside 5-O-glucoside-6-O-hydroxycinnamoyltransferase (HCCOAHCT)
   4-coumaroyl-CoA(4-) + Pelargonidin 3,5-di-beta-D-glucoside <-> Pelargonidin 3-O-beta-D-glucoside 5-O-(6-coumaroyl-beta-D-glucoside) + CoA  (cytosol)
   Genes: HMPREF8578_RS08985

6. hydroxycinnamoyl-CoA:anthocyanidin 3,5-diglucoside 5-O-glucoside-6-O-hydroxycinnamoyltransferase (HCLCOAHCT)
   4-coumaroyl-CoA(4-) + Delphinidin 3,5-diglucoside <-> Delphinidin 3-O-beta-D-glucoside 5-O-(6-coumaroyl-beta-D-glucoside) + CoA  (cytosol)
   Genes: HMPREF8578_RS08985

7. hydroxycinnamoyl-CoA:anthocyanidin 3,5-diglucoside 5-O-glucoside-6-O-hydroxycinnamoyltransferase (HCMLCOAHCLT)
   Caffeoyl-CoA + Cyanin <-> Cyanidin 3-glucoside 5-caffeoylglucoside + CoA + H+  (cytosol)
   Genes: HMPREF8578_RS08985

8. hydroxycinnamoyl-CoA:anthocyanidin 3,5-diglucoside 5-O-glucoside-6-O-hydroxycinnamoyltransferase (HCMLCOAHCT)
   4-coumaroyl-CoA(4-) + Cyanin <-> Cyanidin 3-O-beta-D-glucoside 5-O-(6-coumaroyl-beta-D-glucoside) + CoA  (cytosol)
   Genes: HMPREF8578_RS08985

9. 4-Methylumbelliferyl-acetate acylhydrolase (MBFRLAAH)
   4-Methylumbelliferyl acetate + H2O <-> Acetate + H+ + Hymecromone  (cytosol)
   Genes: WP_000290057.1

10. (R)-mandelate:NAD+ 2-oxidoreductase (MNDLTOR)
   NAD+ + (R)-Mandelate <-> Benzoylformate + H+ + NADH  (cytosol)
   Genes: HMPREF8578_RS09220 or WP_000542489.1

11. (R)-(+)-Citronellal:NAD+ Oxidoreductase (RCTRNLOR)
   H2O + NAD+ + (R)-(+)-Citronellal <-> Citronellate + 2 H+ + NADH  (cytosol)
   Genes: HMPREF8578_RS09220 or WP_000542489.1

12. (S)-(-)-Citronellal:NAD+ Oxidoreductase (SCTRNLOR)
   H2O + NAD+ + (S)-3,7-Dimethyloct-6-enal <-> Citronellate + 2 H+ + NADH  (cytosol)
   Genes: WP_000542489.1 or HMPREF8578_RS09220

13. thiomorpholine-3-carboxylate:NADP+ 5,6-oxidoreductase (TMCOR)
   NADP+ + Thiomorpholine 3-carboxylate <-> 3,4-Dehydrothiomorpholine-3-carboxylate + H+ + NADPH  (cytosol)
   Genes: WP_000039633.1 or WP_000673673.1 or WP_000916259.1

14. thiomorpholine-3-carboxylate:NAD+ 5,6-oxidoreductase (TMRPNCOR)
   NAD+ + Thiomorpholine 3-carboxylate <-> 3,4-Dehydrothiomorpholine-3-carboxylate + H+ + NADH  (cytosol)
   Genes: WP_000916259.1 or WP_000673673.1 or WP_000039633.1

15. violaxanthin-neoxanthin isomerase (epoxide-opening) (VXNTHNNI)
   Violaxanthin <-> Neoxanthin  (cytosol)
   Genes: WP_001066187.1 or HMPREF8578_RS11350 or WP_000049283.1 or WP_000691234.1 or WP_000240122.1 or WP_000780825.1

16. violaxanthin-neoxanthin isomerase (epoxide-opening) (VXTHNNXI)
   9-cis-Neoxanthin <-> 9-cis-Violaxanthin  (cytosol)
   Genes: WP_000691234.1 or WP_000240122.1 or WP_000780825.1 or WP_001066187.1 or HMPREF8578_RS11350 or WP_000049283.1

Genes: WP_000158624.1, HMPREF8578_RS10900, HMPREF8578_RS08985, WP_000290057.1, HMPREF8578_RS09220, WP_000542489.1, WP_000039633.1, WP_000673673.1, WP_000916259.1, WP_001066187.1, HMPREF8578_RS11350, WP_000049283.1, WP_000691234.1, WP_000240122.1, WP_000780825.1